Thiazole Biosynthesis I (SMP0470003)

Organism: Neisseria meningitidis 053442
Category: Metabolite Pathway / Metabolic
Propagated by homology from SMP0002055

Description
This pathway demonstrate the biosynthesis of thiazole moiety in E.coli K-12 strain and Salmonella enterica serovar Typhimurium. L-Tyrosine is generated from tyrosine biosynthesis. With S-Adenosylmethionine and NADPH, L-Tyrosine can be catalyzed into four different small molecules: 4-methylcatechol, dehydroglycine, 5'-deoxyadenosine and L-methionine as well as NADP by dehydroglycine synthase (encoded by thiH gene). Meanwhile, 1-deoxyxylulose-5-phosphate synthase (encoded by dxs gene) catalyzes pyruvic acid and D-Glyceraldehyde 3-phosphate into 1-Deoxy-D-xylulose 5-phosphate. The final reaction of the pathway is facilitated by thiazole synthase (encoded by thiG and thiH), which require a thiocarboxy-[ThiS-Protein], 1-deoxy-D-xylulose 5-phosphate and 2-iminoacetate to form 2-((2R,5Z)-2-Carboxy-4-methylthiazol-5(2H)-ylidene)ethyl phosphate for Thiamin Diphosphate Biosynthesis, as well as a ThiS sulfur-carrier protein and water.